# Streptomycin biosynthesis - Alteromonas sp. CI.11.F.A3
KEGG pathway altf00521
Organism: Alteromonas sp. CI.11.F.A3 (Prokaryotes > Bacteria > other Gammaproteobacteria > Alteromonas)
Genes are placed on KEGG's reference pathway by orthology. The organism may not use every step.
Only part of this genome's gene assignments is listed here.
Class: Metabolism > Biosynthesis of other secondary metabolites

Reactions
  D-Glucose 1-phosphate <=> D-Glucose 6-phosphate (R08639, EC 5.4.2.2). Catalysed by phosphoglucomutase: pgm (R1T43_13285).
